Biosynthesis of unsaturated fatty acids - Mesorhizobium sp. M9A.F.Ca.ET.002.03.1.2
KEGG pathway mesm01040
Organism: Mesorhizobium sp. M9A.F.Ca.ET.002.03.1.2 (Prokaryotes > Bacteria > Alphaproteobacteria > Mesorhizobium)
Genes are placed on KEGG's reference pathway by orthology. The organism may not use every step.
Class: Metabolism > Lipid metabolism

[Reactions]
  Palmitoyl-CoA => Hexadecanoic acid. Palmitoyl-CoA + H2O <=> CoA + Hexadecanoic acid (R01274, EC 3.1.2.2, 3.1.2.20, 3.1.2.-). Catalysed by acyl-CoA thioesterase I: EJ066_06705; acyl-CoA thioesterase II: tesB (EJ066_06360); acyl-CoA thioesterase: EJ066_00650.
